Path2Models BMID000000141641: Reactions with no subsystem (part 1 of 3)
Organism: Acholeplasma laidlawii (strain PG-8A)
409 reactions and 187 genes.

reaction | equation | compartment | EC | gene rule | PMID
MNXR22800_i | 2 a biotinylated [BCCP monomer] <=> a biotinylated [BCCP dimer] | intracellular | - | - | -
MNXR63875_i | a biotinylated [BCCP dimer] + malonyl-CoA <=> a carboxylated-biotinylated [BCCP dimer] + acetyl-CoA(4-) | intracellular | 6.4.1.2 | MetaCyc_GI40_459_MONOMER or MetaCyc_GI40_460_MONOMER | -
MNXR20175_i | H(+) + a carboxylated-biotinylated [BCCP dimer] + ADP + phosphate <=> ATP + bicarbonate + a biotinylated [BCCP dimer] | intracellular | 6.3.4.14 | MetaCyc_GI40_458_MONOMER | -
biotin-carboxyl-carrier-protein:carbon-dioxide ligase (ADP-forming) | ATP + bicarbonate + Holo-[carboxylase] <=> Carboxybiotin-carboxyl-carrier protein + ADP + phosphate | intracellular | 6.3.4.14 | accC [ACL_0458] or accB [ACL_0457] or accD [ACL_0459] or ACL_RS02300 [ACL_0460] | -
Acetyl-CoA:carbon-dioxide ligase (ADP-forming) | acetyl-CoA(4-) + Carboxybiotin-carboxyl-carrier protein <=> malonyl-CoA(5-) + Holo-[carboxylase] | intracellular | 6.4.1.2 | accB [ACL_0457] or accC [ACL_0458] or accD [ACL_0459] or ACL_RS02300 [ACL_0460] | -
MNXR61852_i | H(+) + ADP + phosphate + malonyl-CoA <=> acetyl-CoA(4-) + ATP + bicarbonate | intracellular | 6.4.1.2 | MetaCyc_GI40_457_MONOMER or MetaCyc_GI40_459_MONOMER or MetaCyc_GI40_460_MONOMER | -
MNXR6776_i | oxaloacetate + phosphate <=> bicarbonate + phosphoenolpyruvate | intracellular | 4.1.1.31 | - | -
MNXR61613_i | pyruvate + 3'-phospho-L-histidine <=> a [protein]-L-histidine + phosphoenolpyruvate | intracellular | 2.7.3.9 | MetaCyc_GI40_436_MONOMER | -
MNXR19579_i | H(+) + a protein N-phospho-L-histidine + ADP <=> ATP + a [protein]-L-histidine | intracellular | 2.7.13.3 | MetaCyc_GI40_1297_MONOMER | -
pyruvate:NAD+ 2-oxidoreductase (CoA-acetylating) | CoA + pyruvate + NAD(+) <=> NADH(2-) + CO(2) + acetyl-CoA(4-) | intracellular | 1.2.1.-, 1.2.1.51, 1.2.4.1, 1.8.1.4, 2.3.1.12 | pflB [ACL_0028] or lpdA [ACL_1309] or ACL_RS06485 [ACL_1310] or ACL_RS06490 [ACL_1311] or pdhA [ACL_1312] or MetaCyc_GI40_1310_MONOMER | -
MNXR61995_i | CoA + 3-oxo-fatty acyl-CoA(4-) <=> acetyl-CoA(4-) + a 2,3,4-saturated fatty acyl CoA | intracellular | 2.3.1.16 | MetaCyc_GI40_503_MONOMER | -
MNXR61858_i | diphosphate(3-) + AMP + a 2,3,4-saturated fatty acyl CoA <=> CoA + ATP + a 2,3,4-saturated fatty acid | intracellular | 6.2.1.3 | - | -
MNXR61857_i | an oxidized electron-transfer flavoprotein + a 2,3,4-saturated fatty acyl CoA <=> a reduced electron-transfer flavoprotein + a trans-2-enoyl-CoA | intracellular | 1.3.8.- | MetaCyc_GI40_1109_MONOMER | -
MNXR36760_i | an oxidized electron-transfer flavoprotein + 2-methylbutanoyl-CoA <=> a reduced electron-transfer flavoprotein + 2-methylbut-2-enoyl-CoA | intracellular | 1.3.8.5 | - | -
MNXR63112_i | an oxidized electron-transfer flavoprotein + decanoyl-CoA <=> a reduced electron-transfer flavoprotein + trans-dec-2-enoyl-CoA | intracellular | 1.3.8.7 | MetaCyc_GI40_1109_MONOMER | -
MNXR62459_i | an oxidized electron-transfer flavoprotein + a medium-chain 2,3,4-saturated fatty acyl CoA <=> a reduced electron-transfer flavoprotein + a medium-chain trans-2,3-dehydroacyl-CoA | intracellular | 1.3.8.7 | MetaCyc_GI40_1109_MONOMER | -
MNXR64201_i | H2O + 2-methylbut-2-enoyl-CoA <=> 2-methyl-3-hydroxybutyryl-CoA | intracellular | 4.2.1.17 | - | -
MNXR61443_i | H(+) + NADH(2-) + 2-methylacetoacetyl-CoA(4-) <=> 2-methyl-3-hydroxybutyryl-CoA + NAD(+) | intracellular | 1.1.1.178 | MetaCyc_GI40_504_MONOMER | -
2-Propyn-1-al:NAD+ oxidoreductase | H2O + prop-2-ynal + NAD(+) <=> 2 H(+) + NADH(2-) + propynoate | intracellular | 1.2.1.3 | ACL_RS06580 [ACL_1329] | -
2-Oxoglutarate dehydrogenase complex | CoA + 2-oxoglutarate + NAD(+) <=> NADH(2-) + CO(2) + succinyl-CoA(5-) | intracellular | 1.2.1.52, 1.2.4.2, 1.8.1.4, 2.3.1.61 | lpdA [ACL_1309] | -
2-oxoglutarate:[dihydrolipoyllysine-residue succinyltransferase]-lipoyllysine 2-oxidoreductase (decarboxylating, acceptor-succinylating) | 2 H(+) + 2-oxoglutarate + Enzyme N6-(lipoyl)lysine <=> CO(2) + [Dihydrolipoyllysine-residue succinyltransferase] S-succinyldihydrolipoyllysine | intracellular | 1.2.4.2 | lpdA [ACL_1309] | -
MNXR62231_i | 2-Hydroxymuconate semialdehyde + CO(2) <=> H(+) + H(+) + 2-hydroxy-5-carboxymuconate-6-semialdehyde | intracellular | - | - | -
MNXR21085_i | H(+) + 2-hydroxy-5-carboxymuconate-6-semialdehyde <=> 3,4-dihydroxybenzoate + dioxygen | intracellular | - | - | -
MNXR22215_i | 2 Fe(2+) + 2 dioxygen <=> 2 Fe(3+) + 2 superoxide | intracellular | - | - | -
MNXR62621_i | H(+) + Fe(2+) + hydrogen peroxide <=> Fe(3+) + H2O + hydroxyl | intracellular | - | - | -
MNXR62372_i | H(+) + 8-oxo-dGTP <=> dGTP(3-) + hydroxyl | intracellular | - | - | -
MNXR62371_i | H(+) + 8-oxo-GTP <=> GTP + hydroxyl | intracellular | - | - | -
MNXR24366_i | H2O + dGTP(3-) + an oxidized flavodoxin <=> a reduced flavodoxin + GTP | intracellular | - | - | -
MNXR24365_i | H2O + dATP + an oxidized flavodoxin <=> ATP + a reduced flavodoxin | intracellular | - | - | -
MNXR24363_i | H2O + dCTP(3-) + an oxidized flavodoxin <=> a reduced flavodoxin + CTP(3-) | intracellular | - | - | -
MNXR24364_i | H2O + an oxidized flavodoxin + dUTP(3-) <=> UTP (3-) + a reduced flavodoxin | intracellular | - | - | -
MNXR49917_i | S-adenosyl-L-methionine + a reduced flavodoxin + a [formate C acetyltransferase]-glycine <=> a [formate C acetyltransferase]-glycin -2-yl radical + a flavodoxin semiquinone + 5'-deoxyadenosine + L-methionine zwitterion | intracellular | 1.97.1.4 | MetaCyc_GI40_29_MONOMER or MetaCyc_GI40_1292_MONOMER | -
MNXR57578_i | 2 H(+) + 2-iminoacetate + 5'-deoxyadenosine + L-methionine zwitterion + 4-methylphenol + an oxidized electron acceptor <=> S-adenosyl-L-methionine + AH2 + L-tyrosine zwitterion | intracellular | 4.1.99.19 | - | -
NADPH:acceptor oxidoreductase | H(+) + NADPH + an oxidized electron acceptor <=> AH2 + NADP(+) | intracellular | 1.6.99.1, 1.6.99.6 | MetaCyc_GI40_1096_MONOMER | -
reduced-riboflavin:NADP+ oxidoreductase | 2 H(+) + riboflavin + NADPH <=> H(+) + reduced riboflavin + NADP(+) | intracellular | 1.5.1.30, 1.5.1.41 | MetaCyc_GI40_238_MONOMER | -
CoA:NADP+ oxidoreductase | H(+) + CoA-disulfide + NADPH <=> 2 CoA + NADP(+) | intracellular | 1.8.1.14 | MetaCyc_GI40_1035_MONOMER | -
MNXR62989_i | H(+) + NADPH + 3-oxo-docosapentaenoyl-CoA <=> NADP(+) + 3-hydroxy-docosapentaenoyl-CoA | intracellular | 1.1.1.100 | MetaCyc_GI40_463_MONOMER or MetaCyc_GI40_504_MONOMER | -
RXN-14023 | glycolaldehyde + H(+) + NADPH <=> ethylene glycol + NADP(+) | intracellular | - | MetaCyc_GI40_1329_MONOMER or MetaCyc_GI40_1333_MONOMER | -
MNXR62516_i | H(+) + H(+) + apo-4'-lycopenoate + NADPH <=> apo-4'-lycopenal + H2O + NADP(+) | intracellular | 1.2.1.- | MetaCyc_GI40_1329_MONOMER or MetaCyc_GI40_1333_MONOMER | -
aldehyde:NADP+ oxidoreductase | H2O + aldehyde + NADP(+) <=> 2 H(+) + NADPH + fatty acid anion | intracellular | 1.2.1.4, 1.2.1.5 | MetaCyc_GI40_1329_MONOMER or MetaCyc_GI40_1333_MONOMER | -
primary_alcohol:NADP+ oxidoreductase | H(+) + aldehyde + NADPH <=> NADP(+) + a primary alcohol | intracellular | 1.1.1.2, 1.1.1.71 | MetaCyc_GI40_177_MONOMER | -
MNXR61450_i | [protein]-disulfide + H2O + a primary alcohol <=> alkyl hydroperoxide + 2 peptidyl-cysteine | intracellular | 1.11.1.15 | MetaCyc_GI40_346_MONOMER | -
MNXR63926_i | thioredoxin + alkyl hydroperoxide <=> thioredoxin disulfide + H2O + a primary alcohol | intracellular | 1.11.1.15 | MetaCyc_GI40_346_MONOMER | -
phosphate-monoester phosphohydrolase | a primary alcohol + phosphate <=> phosphate monoester (0) + H2O | intracellular | 3.1.3.1, 3.1.3.2 | MetaCyc_GI40_701_MONOMER | -
MNXR37387_i | a primary alcohol + 2 an oxidized cytochrome c550 <=> aldehyde + 2 a reduced cytochrome c550 | intracellular | 1.1.2.8 | MetaCyc_GI40_177_MONOMER | -
alcohol:azurin oxidoreductase | a primary alcohol + an oxidized azurin <=> aldehyde + a reduced azurin | intracellular | 1.1.9.1 | MetaCyc_GI40_177_MONOMER | -
MNXR37386_i | 2 an oxidized cytochrome cL + a primary alcohol <=> 2 a reduced cytochrome cL + aldehyde | intracellular | 1.1.2.7 | MetaCyc_GI40_177_MONOMER | -
2'-Deoxyribonucleoside triphosphate:oxydized-thioredoxin 2'-oxidoreductase | thioredoxin + ribonucleoside triphosphate <=> thioredoxin disulfide + H2O + 2'-deoxyribonucleoside triphosphate | intracellular | 1.17.4.2 | MetaCyc_GI40_1293_MONOMER | -
Deoxynucleoside triphosphate:DNA deoxynucleotidyltransferase | 2'-deoxyribonucleoside triphosphate + DNA <=> diphosphate(3-) + DNA | intracellular | 2.7.7.31, 2.7.7.49, 2.7.7.7 | MetaCyc_GI40_128_MONOMER or MetaCyc_GI40_236_MONOMER or MetaCyc_GI40_247_MONOMER or MetaCyc_GI40_350_MONOMER or MetaCyc_GI40_414_MONOMER or MetaCyc_GI40_480_MONOMER or MetaCyc_GI40_893_MONOMER or MetaCyc_GI40_894_MONOMER or MetaCyc_GI40_1402_MONOMER | -
MNXR36914_i | DNA + 2,6-diamino-5-formamido-4-hydroxypyrimidine <=> a DNA containing ring-opened 7-methylguanine + H2O | intracellular | 3.2.2.23 | MetaCyc_GI40_351_MONOMER | -
MNXR61646_i | H2O + DNA <=> a double stranded DNA with 5'-terminal phosphate | intracellular | 3.1.21.4, 3.1.21.5 | MetaCyc_GI40_1082_MONOMER | -
MNXR36856_i | ATP + DNA <=> ADP + a double stranded DNA with 5'-terminal phosphate + phosphate | intracellular | 3.1.21.3 | MetaCyc_GI40_590_MONOMER or MetaCyc_GI40_591_MONOMER or MetaCyc_GI40_1269_MONOMER or MetaCyc_GI40_1271_MONOMER | -
MNXR61655_i | H2O + a RNA-DNA hybrid <=> DNA + a nucleoside monophosphate | intracellular | 3.1.26.4 | MetaCyc_GI40_338_MONOMER or MetaCyc_GI40_815_MONOMER | -
MNXR38001_i | a tRNA precursor with a 5' extension and a short 3' extension <=> a tRNA precursor with a 5' extension + a nucleoside monophosphate | intracellular | 3.1.13.5 | - | -
MNXR37999_i | ribonucleoside diphosphate + a tRNA precursor with a 5' extension <=> a tRNA precursor with a 5' extension and a short 3' extension + phosphate | intracellular | 2.7.7.56 | - | -
MNXR24313_i | a polycistronic tRNA precursor <=> a tRNA precursor with a 5' extension and a short 3' extension + a polycistronic tRNA precursor | intracellular | 3.1.26.12 | - | -
MNXR37998_i | a tRNA precursor with a 5' extension and a long 3' trailer <=> a tRNA precursor with a 5' extension and a short 3' extension + a nucleoside monophosphate | intracellular | 3.1.13.1 | MetaCyc_GI40_808_MONOMER | -
MNXR19665_i | a tRNA precursor with a 5' extension and a short 3' extension <=> a single-stranded RNA + a tRNA precursor with a short 3' extension | intracellular | 3.1.26.5 | MetaCyc_GI40_1432_MONOMER | -
MNXR19663_i | RNase III mRNA processing substrate <=> RNase III processing product mRNA + 2 a single-stranded RNA | intracellular | 3.1.26.3 | MetaCyc_GI40_228_MONOMER | -
MNXR24308_i | a tRNA precursor with a 5' extension <=> a single-stranded RNA + an uncharged tRNA | intracellular | 3.1.26.5 | MetaCyc_GI40_1432_MONOMER | -
MNXR38002_i | a tRNA precursor with a short 3' extension <=> an uncharged tRNA + a nucleoside monophosphate | intracellular | 3.1.13.5 | - | -
MNXR38000_i | ribonucleoside diphosphate + an uncharged tRNA <=> a tRNA precursor with a short 3' extension + phosphate | intracellular | 2.7.7.56 | - | -
MNXR37944_i | a tRNA precursor with a 5' extension and a long 3' trailer <=> a tRNA precursor with a 5' extension + a nucleoside monophosphate | intracellular | 3.1.13.1 | MetaCyc_GI40_405_MONOMER | -
MNXR36946_i | H2O + ribonucleoside triphosphate <=> H(+) + diphosphate(3-) + a nucleoside monophosphate | intracellular | 3.6.1.19 | MetaCyc_GI40_1086_MONOMER | -
MNXR61637_i | H2O + single-stranded DNA <=> a single-stranded oligodeoxyribonucleotide + a nucleoside monophosphate | intracellular | 3.1.11.6 | MetaCyc_GI40_476_MONOMER or MetaCyc_GI40_477_MONOMER | -
MNXR62640_i | 2 H(+) + 2-Methyl-4-amino-5-hydroxymethylpyrimidine diphosphate + 2-(2-carboxy-4-methylthiazol-5-yl)ethyl phosphate <=> diphosphate(3-) + CO(2) + thiamine(1+) monophosphate(2-) | intracellular | 2.5.1.3 | - | -
MNXR63219_i | H(+) + a 2(R)-hydroperoxy fatty acid <=> CO(2) + H2O + fatty aldehyde | intracellular | - | - | -
R03758 | 2 H(+) + L-2-amino-3-oxobutanoate <=> ammonioacetone + CO(2) | intracellular | 1.1.1.103 | - | -
MNXR22886_i | H(+) + 3-methyl-2-oxobutanoate <=> CO(2) + isobutyraldehyde | intracellular | 4.1.1.72 | - | -
MNXR22890_i | H(+) + NADH(2-) + isobutyraldehyde <=> isobutanol + NAD(+) | intracellular | 1.1.1.1 | MetaCyc_GI40_177_MONOMER | -
RXN-13872 | NAD(+) <=> cyclic ADP-ribose: C15H20N5O13P2 + nicotinamide | intracellular | - | - | -
RXN-13873 | cyclic ADP-ribose: C15H20N5O13P2 + H2O <=> ADP-D-ribose + H(+) | intracellular | - | - | -
MNXR61444_i | H(+) + NADH(2-) + 3-oxo-fatty acyl-CoA(4-) <=> a (3S)-3-hydroxyacyl-CoA + NAD(+) | intracellular | 1.1.1.211, 1.1.1.35 | MetaCyc_GI40_504_MONOMER | -
MNXR20333_i | H2O + a trans-2-enoyl-CoA <=> a (3S)-3-hydroxyacyl-CoA | intracellular | 4.2.1.17, 4.2.1.74 | - | -
MNXR20609_i | a (3R)-3-hydroxyacyl-CoA <=> a (3S)-3-hydroxyacyl-CoA | intracellular | 5.1.2.3 | - | -
fluoroacetaldehyde:NAD+ oxidoreductase | H2O + fluoroacetaldehyde + NAD(+) <=> 2 H(+) + NADH(2-) + fluoroacetate | intracellular | 1.2.1.69 | - | -
MNXR22348_i | NADH(2-) + H2O <=> (6S)-6beta-hydroxy-1,4,5,6-tetrahydronicotinamide adenine dinucleotide | intracellular | - | - | -
MNXR22349_i | NADH(2-) + H2O <=> (6R)-6beta-hydroxy-1,4,5,6-tetrahydronicotinamide adenine dinucleotide | intracellular | - | - | -
MNXR22914_i | H(+) + NADH(2-) + 3-methylthiopropanal <=> 3-methylthiopropanol + NAD(+) | intracellular | 1.1.1.1 | MetaCyc_GI40_177_MONOMER | -
Dihydrolipoamide:NAD+ oxidoreductase | H(+) + NADH(2-) + lipoamide <=> (R)-dihydrolipoamide + NAD(+) | intracellular | 1.8.1.4 | MetaCyc_GI40_1309_MONOMER | -
MNXR55828_i | (R)-dihydrolipoamide + acetyl-CoA(4-) <=> CoA + S-acetyldihydrolipoamide | intracellular | 2.3.1.12 | MetaCyc_GI40_1310_MONOMER | -
RXN66-479 | phytenal: C20H38O + NAD(+) + H2O <=> phytenate: C20H37O2 + NADH(2-) + 2 H(+) | intracellular | - | - | -
Secondary_alcohol:NAD+ oxidoreductase | H(+) + NADH(2-) + ketone <=> a secondary alcohol + NAD(+) | intracellular | 1.1.1.1, 1.1.1.- | MetaCyc_GI40_177_MONOMER | -
MNXR21100_i | H(+) + NADH(2-) + 3-methoxy-4-hydroxyphenylglycolaldehyde <=> 3-methoxy-4-hydroxyphenylglycol + NAD(+) | intracellular | 1.1.1.1 | MetaCyc_GI40_177_MONOMER | -
RXN66-478 | phytol + NAD(+) <=> phytenal: C20H38O + NADH(2-) + H(+) | intracellular | - | MetaCyc_GI40_177_MONOMER | -
3-Methylbutanol:NAD(P) oxidoreductase | H(+) + NADH(2-) + 3-methylbutanal <=> isoamylol + NAD(+) | intracellular | 1.1.1.1, 1.1.1.265 | MetaCyc_GI40_177_MONOMER | -
MNXR22689_i | H(+) + NADH(2-) + 3-indoleglycolaldehyde <=> NAD(+) + indole-3-glycol | intracellular | 1.1.1.1 | MetaCyc_GI40_177_MONOMER | -
MNXR22908_i | H(+) + NADH(2-) + 2-methylbutanal <=> 2-methylbutan-1-ol + NAD(+) | intracellular | 1.1.1.1 | MetaCyc_GI40_177_MONOMER | -
MNXR20704_i | H2O + octanal + NAD(+) <=> 2 H(+) + NADH(2-) + octanoate | intracellular | 1.2.1.3 | MetaCyc_GI40_1329_MONOMER or MetaCyc_GI40_1333_MONOMER | -
MNXR21032_i | H(+) + NADH(2-) + (5-hydroxyindol-3-yl)acetaldehyde <=> NAD(+) + 5-hydroxytryptophol | intracellular | 1.1.1.1 | MetaCyc_GI40_177_MONOMER | -
acetyl-CoA:acetoin O-acetyltransferase | H(+) + NADH(2-) + acetyl-CoA(4-) + acetaldehyde <=> CoA + acetoin + NAD(+) | intracellular | 2.3.1.190 | - | -
MNXR61938_i | DNA + NAD(+) + (deoxynucleotides)(m) <=> AMP + beta-nicotinamide D-ribonucleotide + (deoxynucleotides)(m) | intracellular | 6.5.1.2 | MetaCyc_GI40_1348_MONOMER | -
(S)-3-methyl-2-oxopentanoate:NAD+ 2-oxidoreductase (CoA-methylbutanoylating) | CoA + (S)-3-methyl-2-oxovalerate + NAD(+) <=> NADH(2-) + CO(2) + 2-methylbutanoyl-CoA | intracellular | 1.2.1.-, 1.2.1.25 | MetaCyc_GI40_1312_MONOMER | -
MNXR37192_i | 2-methylbutanoyl-CoA + an [apo BCAA dehydrogenase E2 protein] N6-dihydrolipoyl-L-lysine <=> [lipoamide acyltransferase] N6-S-[2-methylbutanoyl]dihydrolipoyl-L-lysine + CoA | intracellular | 2.3.1.168 | - | -
MNXR20554_i | (S)-3-methyl-2-oxovalerate + an [apo BCAA dehydrogenase E2 protein] N6-lipoyl-L-lysine <=> [lipoamide acyltransferase] N6-S-[2-methylbutanoyl]dihydrolipoyl-L-lysine + CO(2) | intracellular | 1.2.4.4 | - | -
R09094 | H(+) + formate <=> CO(2) + H2 | intracellular | - | - | -
MNXR24112_i | H(+) + pyruvate + a [pyruvate dehydrogenase E2 protein] N6-lipoyl-L-lysine <=> CO(2) + a [pyruvate dehydrogenase E2 protein] N6-S-acetyldihydrolipoyl-L-lysine | intracellular | 1.2.4.1 | MetaCyc_GI40_1311_MONOMER or MetaCyc_GI40_1312_MONOMER | -
MNXR62612_i | Thiamine diphosphate + a [pyruvate dehydrogenase E2 protein] N6-S-acetyldihydrolipoyl-L-lysine <=> a [pyruvate dehydrogenase E2 protein] N6-lipoyl-L-lysine + 2-Hydroxyethyl-ThPP | intracellular | - | MetaCyc_GI40_1311_MONOMER or MetaCyc_GI40_1312_MONOMER | -
MNXR24110_i | H(+) + NADH(2-) + a [pyruvate dehydrogenase E2 protein] N6-lipoyl-L-lysine <=> a [pyruvate dehydrogenase E2 protein] N6-dihydrolipoyl-L-lysine + NAD(+) | intracellular | 1.8.1.4 | MetaCyc_GI40_1309_MONOMER | -
MNXR24111_i | CoA + a [pyruvate dehydrogenase E2 protein] N6-S-acetyldihydrolipoyl-L-lysine <=> a [pyruvate dehydrogenase E2 protein] N6-dihydrolipoyl-L-lysine + acetyl-CoA(4-) | intracellular | 2.3.1.12 | MetaCyc_GI40_1310_MONOMER | -
MNXR61984_i | H2O + acetyl-CoA(4-) + acetoacetyl-CoA <=> H(+) + CoA + (3S)-3-hydroxy-3-methylglutaryl-CoA(5-) | intracellular | 2.3.3.10 | MetaCyc_GI40_224_MONOMER | -
MNXR63000_i | H(+) + CoA + H2O + N-acetylglutaminylglutamine <=> acetyl-CoA(4-) + 2 L-glutamine zwitterion | intracellular | - | - | -
MNXR62625_i | CoA + β-ketovaleryl-CoA <=> acetyl-CoA(4-) + propanoyl-CoA | intracellular | 2.3.1.9 | MetaCyc_GI40_503_MONOMER | -
MNXR62028_i | CoA + 2-methylacetoacetyl-CoA(4-) <=> acetyl-CoA(4-) + propanoyl-CoA | intracellular | 2.3.1.9 | MetaCyc_GI40_503_MONOMER | -
MNXR62082_i | phosphate + propanoyl-CoA <=> CoA + propanoyl phosphate | intracellular | 2.3.1.- | MetaCyc_GI40_640_MONOMER | -
MNXR61851_i | CoA + acetoacetyl-CoA <=> 2 acetyl-CoA(4-) | intracellular | 2.3.1.9 | MetaCyc_GI40_503_MONOMER | -
Acyl-CoA:beta-D-galactoside 6-acetyltransferase | CoA + 6-O-acetyl-beta-D-galactoside <=> acetyl-CoA(4-) + a beta-D-galactoside | intracellular | 2.3.1.18 | MetaCyc_GI40_23_MONOMER | -
MNXR19386_i | CoA + CO(2) + an acetoacetyl-[acp] <=> acetyl-CoA(4-) + a malonyl-[acp] | intracellular | 2.3.1.180 | MetaCyc_GI40_461_MONOMER | -
MNXR62017_i | H(+) + holo-[acyl-carrier protein] + malonyl-CoA <=> CoA + a malonyl-[acp] | intracellular | 2.3.1.39 | MetaCyc_GI40_462_MONOMER | -
MNXR62388_i | a 3-oxo-glutaryl-[acp] methyl ester + CoA + CO(2) <=> a malonyl-[acp] + malonyl-CoA methyl ester | intracellular | 2.3.1.180 | MetaCyc_GI40_461_MONOMER | -
MNXR37790_i | a 3-oxo-petroslinoyl-[acp] + CO(2) + holo-[acyl-carrier protein] <=> a Δ4-hexadecenoyl-[acp] + a malonyl-[acp] | intracellular | - | - | -
MNXR36778_i | a 3-oxo-cis-vaccenoyl-[acp] + CO(2) + holo-[acyl-carrier protein] <=> a palmitoleoyl-[acp] + a malonyl-[acp] | intracellular | 2.3.1.179 | - | -
MNXR37888_i | H2O + a palmitoleoyl-[acp] <=> H(+) + holo-[acyl-carrier protein] + palmitoleate | intracellular | 3.1.2.14 | - | -
MNXR63775_i | H2O + a stearoyl-[acp] <=> H(+) + stearate + holo-[acyl-carrier protein] | intracellular | 3.1.2.14 | - | -
MNXR37890_i | H(+) + cis-vaccenate + holo-[acyl-carrier protein] <=> a cis-vaccenoyl-[acp] + H2O | intracellular | 3.1.2.14 | - | -
MNXR23894_i | H(+) + a cis-vaccen-2-enoyl-[acp] + NADPH <=> a cis-vaccenoyl-[acp] + NADP(+) | intracellular | - | - | -
Hg:NADP+ oxidoreductase | H(+) + mercury(0) + NADP(+) <=> Hg(2+) + NADPH | intracellular | 1.16.1.1 | MetaCyc_GI40_780_MONOMER | -
MNXR20754_i | H(+) + phenylmercury acetate <=> Hg(2+) + benzene + acetate | intracellular | 4.99.1.2 | - | -
MNXR49050_i | H(+) + acetate + 6-(alpha-D-glucosaminyl)-1-phosphatidyl-1D-myo-inositol <=> a 6-(N-acetyl-D-glucosaminyl)-1-phosphatidyl-1D-myo-inositol + H2O | intracellular | 3.5.1.89 | MetaCyc_GI40_1201_MONOMER or MetaCyc_GI40_286_MONOMER | -
MNXR5632_i | H(+) + oxalatosuccinate(3-) + NADPH <=> D-threo-isocitrate(3-) + NADP(+) | intracellular | 1.1.1.-, 1.1.1.42 | - | -
MNXR444_i | H2O + cis-aconitate(3-) <=> D-threo-isocitrate(3-) | intracellular | 4.2.1.3 | - | -
MNXR3069_i | D-threo-isocitrate(3-) + NADP(+) <=> CO(2) + 2-oxoglutarate + NADPH | intracellular | 1.1.1.42 | - | -
MNXR61606_i | 2-oxoglutarate + aromatic amino acid <=> L-glutamate + an aromatic oxo-acid | intracellular | 2.6.1.57 | MetaCyc_GI40_22_MONOMER | -
MNXR63001_i | L-glutamate + N-acetylglutaminylglutamine amide <=> L-glutamine zwitterion + N-acetylglutaminylglutamine | intracellular | - | MetaCyc_GI40_314_MONOMER | -
MNXR37935_i | a 5,10-methylene-tetrahydrofolate + ATP + L-glutamate <=> a 5,10-methylene-tetrahydrofolate + ADP + phosphate | intracellular | 6.3.2.17 | MetaCyc_GI40_542_MONOMER | -
MNXR37110_i | ATP + an N10-formyl-tetrahydrofolate + L-glutamate <=> ADP + an N10-formyl-tetrahydrofolate + phosphate | intracellular | 6.3.2.17 | MetaCyc_GI40_542_MONOMER | -
MNXR22734_i | ADP + an N10-formyl-tetrahydrofolate + phosphate <=> a tetrahydrofolate-glutamate + ATP + formate | intracellular | 6.3.4.3 | MetaCyc_GI40_32_MONOMER | -
Formyl-L-methionyl peptide amidohydrolase | H2O + formyl-L-methionyl peptide <=> H(+) + formate + methionyl peptide | intracellular | 3.5.1.88 | MetaCyc_GI40_1194_MONOMER | -
MNXR37108_i | a tetrahydrofolate-glutamate + ATP + L-glutamate <=> a tetrahydrofolate-glutamate + ADP + phosphate | intracellular | 6.3.2.17 | MetaCyc_GI40_542_MONOMER | -
MNXR20389_i | glycine + a [glycine-cleavage complex H protein] N6-lipoyl-L-lysine <=> a [glycine-cleavage complex H protein] N6-aminomethyldihydrolipoyl-L-lysine + CO(2) | intracellular | 1.4.4.2 | MetaCyc_GI40_395_MONOMER or MetaCyc_GI40_396_MONOMER | -
MNXR20390_i | a [glycine-cleavage complex H protein] N6-aminomethyldihydrolipoyl-L-lysine + (6S)-5,6,7,8-tetrahydrofolate <=> a [glycine-cleavage complex H protein] N6-dihydrolipoyl-L-lysine + NH4(+) + (6R)-5,10-methylenetetrahydrofolate | intracellular | 2.1.2.10 | MetaCyc_GI40_398_MONOMER | -
MNXR23378_i | H(+) + NADH(2-) + a [glycine-cleavage complex H protein] N6-lipoyl-L-lysine <=> a [glycine-cleavage complex H protein] N6-dihydrolipoyl-L-lysine + NAD(+) | intracellular | 1.8.1.4 | - | -
MNXR62045_i | 5 H(+) + NADH(2-) + L-glutamine residue <=> 4 H(+) + an ubiquinol + NAD(+) | intracellular | 1.6.5.3 | MetaCyc_GI40_754_MONOMER | -
MNXR62271_i | ethanol + L-glutamine residue <=> an ubiquinol + acetaldehyde | intracellular | 1.1.5.5 | MetaCyc_GI40_177_MONOMER | -
MNXR61961_i | beta-D-glucose + L-glutamine residue <=> an ubiquinol + D-glucono-1,5-lactone | intracellular | 1.1.5.2 | - | -
fluoroacetaldehyde:L-threonine aldehydetransferase | 4-fluoro-L-threonine zwitterion + acetaldehyde <=> L-threonine zwitterion + fluoroacetaldehyde | intracellular | 2.2.1.8 | - | -
MNXR21689_i | fluoroacetaldehyde + glycerone phosphate <=> 5-fluoro-5-deoxy-d-ribulose-1-phosphate | intracellular | - | - | -
MNXR21688_i | 5-fluoro-5-deoxy-D-ribose-1-phosphate <=> 5-fluoro-5-deoxy-d-ribulose-1-phosphate | intracellular | 5.3.1.- | - | -